Citric Acid Cycle in Acidaminococcus fermentans DSM 20731
Subsystem of EMBL GEMs Acidaminococcus fermentans DSM 20731, a genome-scale metabolic model of Acidaminococcus fermentans DSM 20731. It holds 8 reactions and 9 genes.
The model file names no subsystems; reactions are grouped by the subsystem or pathway that their identifiers have in BiGG, VMH, KEGG or MetaCyc, so a group may be only a fragment of its pathway.

1. Aconitase (ACONT), EC 4.2.1.3
   Citrate <-> Isocitrate  (cytosol)
   Genes: ACFER_RS00525 or ACFER_RS10090

2. Aconitase (half-reaction B, Isocitrate hydro-lyase) (ACONTb), EC 4.2.1.3
   Cis-Aconitate + H2O <-> Isocitrate  (cytosol)
   Genes: ACFER_RS10090

3. Isocitrate dehydrogenase (NADP) (ICDHyr), EC 1.1.1.42
   Isocitrate + NADP+ <-> 2-Oxoglutarate + CO2 + NADPH  (cytosol)
   Genes: ACFER_RS03170

4. Aconitase (half-reaction A, Citrate hydro-lyase) (ACONTa), EC 4.2.1.3
   Citrate <-> Cis-Aconitate + H2O  (cytosol)
   Genes: ACFER_RS10090

5. Citrate lyase (CITL), EC 4.1.3.6
   Citrate -> Acetate + Oxaloacetate  (cytosol)
   Genes: citF and ACFER_RS02165 and citD

6. Malate dehydrogenase (MDH), EC 1.1.1.37
   L-Malate + NAD+ <-> H+ + NADH + Oxaloacetate  (cytosol)
   Genes: WP_041666106.1

7. Fumarase (FUM), EC 4.2.1.2
   Fumarate + H2O <-> L-Malate  (cytosol)
   Genes: fumC

8. Succinate dehydrogenase (SUCD1), EC 1.3.5.1
   FADH2 + Fumarate -> FAD + Succinate  (cytosol)
   Genes: ACFER_RS04790

Genes: ACFER_RS00525, ACFER_RS10090, citF, ACFER_RS02165, citD, fumC, ACFER_RS03170, WP_041666106.1, ACFER_RS04790